SRR9205541.asm1 (Gibbons-Lab/2021_microbiome_course_data): genome-scale metabolic model of an organism or community that the file does not name
File SRR9205541.asm1.xml.gz in the GitHub repository Gibbons-Lab/2021_microbiome_course_data.
Description: This model was built with CarveMe version 1.5.1

The model has 2009 reactions, 1245 metabolites and 520 genes. Metabolites by compartment: cytosol 823, periplasm 218, extracellular space 204.
The model file names no subsystems; reactions are grouped by the subsystem or pathway that their identifiers have in BiGG, VMH, KEGG or MetaCyc, so a group may be only a fragment of its pathway.

Subsystems (reactions, genes):
- Exchange and demand reactions: 197, 0
- Transport, Inner Membrane: 159, 48
- Transport: 107, 55
- Nucleotide Salvage Pathway: 103, 45
- Glycerophospholipid metabolism: 94, 12
- Alternate Carbon Metabolism: 92, 75
- Cofactor and Prosthetic Group Biosynthesis: 91, 77
- PHAs Metabolism: 72, 3
- Transport, Outer Membrane Porin: 69, 2
- Inorganic Ion Transport and Metabolism: 50, 35
- Nucleotide Metabolism: 46, 18
- Cell Envelope Biosynthesis: 45, 28
- Transport, extracellular: 34, 20
- Amino Acid Metabolism: 30, 20
- Glycolysis / Gluconeogenesis: 29, 36
- Purine and Pyrimidine Biosynthesis: 28, 28
- Reactions with no subsystem: 27, 21
- Arginine and proline metabolism: 26, 21
- Transport, Outer Membrane: 23, 7
- Methionine Metabolism: 23, 12
- Oxidative Phosphorylation: 23, 26
- Histidine metabolism: 21, 15
- Pyruvate metabolism: 20, 24
- Valine, leucine, and isoleucine metabolism: 20, 15
- Tyrosine, Tryptophan, and Phenylalanine Metabolism: 18, 16
- Butanoate metabolism: 17, 12
- Murein Recycling: 17, 9
- Pyrimidine metabolism: 17, 5
- Folate Metabolism: 16, 15
- Transport, solvent extrusion: 16, 7
- Threonine and Lysine Metabolism: 16, 21
- Fatty Acid Metabolism: 16, 6
- Cofactor and Prosthetic Group Metabolism: 16, 19
- Cysteine Metabolism: 15, 15
- Glycine and Serine Metabolism: 14, 15
- Membrane Lipid Metabolism: 13, 9
- Amino acids and related molecules: 13, 12
- Citric Acid Cycle: 12, 12
- Pentose phosphate pathway: 12, 10
- Xenobiotic tolerance: 11, 3
- Nucleotides and nucleic acids: 10, 6
- ATP-driven transport: 10, 4
- Starch and sucrose metabolism: 10, 11
- Alanine and Aspartate Metabolism: 9, 10
- Murein Biosynthesis: 9, 5
- Central Metabolism: 8, 12
- Purine metabolism: 8, 5
- Polyprenyl Metabolism: 8, 4
- Glutamate metabolism: 8, 10
- Metabolite Repair: 8, 1
- Lysine biosynthesis: 7, 6
- Glycine, serine and threonine metabolism: 7, 9
- Fructose and mannose metabolism: 6, 4
- Folate biosynthesis: 6, 3
- NAD Metabolism: 6, 6
- Valine, leucine and isoleucine degradation: 6, 3
- Iron uptake and metabolism: 6, 4
- Lipid Metabolism: 6, 4
- Lipids: 5, 6
- Fatty Acid Degradation: 5, 6
- Nucleotides: 5, 2
- Nitrogen metabolism: 5, 4
- Methylglyoxal Metabolism: 5, 7
- Pyrimidine catabolism: 5, 2
- Fatty acid activation: 5, 5
- Carbohydrates and related molecules: 5, 4
- Anaplerotic Reactions: 5, 5
- Pentose and glucuronate interconversions: 4, 2
- Propanoate metabolism: 4, 2
- Selenoamino acid metabolism: 4, 3
- Transport, ABC system: 4, 5
- Alginate biosynthesis: 4, 2
- Aromatic Compound degradation: 4, 2
- Heavy Metal Tolerance: 4, 2
- Redox Metabolism: 4, 4
- Galactose metabolism: 4, 3
- Fatty acid synthesis: 4, 6
- Terpenoid backbone biosynthesis: 4, 3
- Xylan Metabolism: 4, 2
- Carbohydrate Metabolism: 3, 2
- Amino acid metabolism: Valine, Leucine and Isoleucine biosynthesis: 3, 2
- Riboflavin metabolism: 3, 4
- Energy Production and Conversion: 3, 3
- Purine metabolism (De novo): 3, 4
- Phenylalanine, tyrosine and tryptophan biosynthesis: 3, 2
- Secondary transporters: 3, 3
- Alternate Carbon and Nitrogen source, D Amino acids Metabolism: 3, 1
- Glyoxylate and dicarboxylate metabolism: 3, 4
- One carbon pool by folate: 3, 5
- Stickland Reaction: 3, 2
- Channel-type facilitator: 3, 6
- Cell Wall/Membrane/Envelope Metabolism: 3, 3
- TCA cycle: 3, 5
- Alternate Carbon: 2, 1
- Pantothenate and CoA biosynthesis: 2, 2
- Transport of unknown mechanism: 2, 0
- beta-Alanine metabolism: 2, 3
- Sulfur metabolism: 2, 1
- Nicotinate and nicotinamide metabolism: 2, 1
- ROS Detoxification: 2, 3
- Energy Metabolism: 2, 3
- Glucan Metabolism: 2, 2
- Mannan Metabolism: 2, 1
- Biomass and maintenance functions: 2, 2
- Gluconeogenesis: 2, 1
- Aminosugar metabolism: 2, 3
- Urea cycle and metabolism of amino groups: 1, 0
- PHB byosynthesis: 1, 1
- Aminosugars metabolism: 1, 0
- Alternate Carbon, Butanediol Metabolism: 1, 1
- Amino acid metabolism: Cysteine and Methionine metabolism: 1, 1
- IMP Biosynthesis: 1, 2
- Glycerolipid metabolism: 1, 3
- Ubiquinone Biosynthesis: 1, 1
- Cofactor and Prosthetic Group Biosynthesis, Pantothenate and CoA Biosynthesis: 1, 1
- Urea cycle/amino group metabolism: 1, 1
- Cell Envelope Biosynthesis, Cellulose Metabolism: 1, 1
- Other Amino Acid Metabolism: 1, 2
- Other function: 1, 1
- Membrane bioenergetics: 1, 2
- Cholesterol metabolism: 1, 3
- Putative Transporters: 1, 1
- Glyoxylate Metabolism: 1, 1
- Photorespiration/Glyoxylate Degredation: 1, 1
- Glutathione metabolism: 1, 2
- Teichoic acid biosynthesis: 1, 1
- Sulfite metabolism: 1, 0
- Citrate cycle (TCA cycle): 1, 1
- Fatty acid elongation: 1, 5
- Laminarine Metabolism: 1, 2
- Lysine metabolism: 1, 1
- Cofactor and Prosthetic Group Biosynthesis, Terpenoid backbone biosynthesis: 1, 1
- Inositol phosphate metabolism: 1, 0
- Cofactor biosynthesis: Folate biosynthesis: 1, 2
- Other: 1, 0
- NO3 transport: 1, 0
- Nitrite metabolism: 1, 1
- Ubiquinone and other terpenoid-quinone biosynthesis: 1, 0
- Vitamin B6 metabolism: 1, 0
- Aromatic Compounds Degradation, Phenylacetyl CoA Catabolom: 1, 0
- Vitamins and Cofactor Biosynthesis: 1, 1
- CoA Biosynthesis: 1, 1
- Translation: 1, 1
- PEP-dependent transporter: 1, 1
- Glycogen and sucrose metabolism: 1, 1
- Thiamine metabolism: 1, 0
- Tryptophan metabolism: 1, 2
- Peptidoglycan Metabolism: 1, 1

Biomass reaction Biomass reaction: 0.000223 10-Formyltetrahydrofolate + 0.513689 L-Alanine + 0.000223 S-Adenosyl-L-methionine + 0.295792 L-Arginine + 0.241055 L-Asparagine + 0.241055 L-Aspartate + 54.1248 ATP + 0.005205 Calcium + 0.005205 Chloride + 0.000576 Coenzyme A + 0.0001 Co2+ + 0.133508 CTP + 0.000709 Copper + 0.09158 L-Cysteine + 0.026166 DATP + 0.027017 DCTP + 0.027017 DGTP + 0.026166 DTTP + 0.000223 Flavin adenine dinucleotide oxidized + 0.006715 Fe2+ + 0.007808 Iron (Fe3+) + 0.26316 L-Glutamine + 0.26316 L-Glutamate + 0.612638 Glycine + 0.215096 GTP + 48.6015 H2O + 0.094738 L-Histidine + 0.290529 L-Isoleucine + 0.195193 Potassium + 0.450531 L-Leucine + 0.343161 L-Lysine + 0.153686 L-Methionine + 0.008675 Magnesium + 0.000223 5,10-Methylenetetrahydrofolate + 0.000691 Manganese + 0.0001 Menaquinol 8 + 0.001831 Nicotinamide adenine dinucleotide + 0.000447 Nicotinamide adenine dinucleotide phosphate + 0.185265 L-Phenylalanine + 0.221055 L-Proline + 0.000223 Pyridoxal 5'-phosphate + 0.000223 Riboflavin C17H20N4O6 + 0.215792 L-Serine + 0.004338 Sulfate + 0.000223 5,6,7,8-Tetrahydrofolate + 0.000223 Thiamine diphosphate + 0.253687 L-Threonine + 0.056843 L-Tryptophan + 0.137896 L-Tyrosine + 0.1 Undecaprenyl-diphospho-N-acetylmuramoyl-(N-acetylglucosamine)-L-ala-D-glu-meso-2,6-diaminopimeloyl-D-ala-D-ala + 0.144104 UTP + 0.423162 L-Valine + 0.000341 Zinc => 53.95 ADP + 53.95 H+ + 53.9457 Phosphate + 0.773903 Diphosphate